# Cardiolipin Biosynthesis CL(a-15:0/16:0/a-21:0/i-24:0) (SMP0685545)

Organism: Rattus norvegicus
Category: Metabolite Pathway / Metabolic
Propagated by homology from SMP0235034

## Summary
Cardiolipin (CL) is an important component of the inner mitochondrial membrane where it constitutes about 20% of the total lipid composition. It is essential for the optimal function of numerous enzymes that are involved in mitochondrial energy metabolism (Wikipedia). Cardiolipin biosynthesis occurs mainly in the mitochondria, but there also exists an alternative synthesis route for CDP-diacylglycerol that takes place in the endoplasmic reticulum. This second route may supplement this pathway. All membrane-localized enzymes are coloured dark green in the image. First, dihydroxyacetone phosphate (or glycerone phosphate) from glycolysis is used by the cytosolic enzyme glycerol-3-phosphate dehydrogenase [NAD(+)] to synthesize sn-glycerol 3-phosphate. Second, the mitochondrial outer membrane enzyme glycerol-3-phosphate acyltransferase esterifies an acyl-group to the sn-1 position of sn-glycerol 3-phosphate to form 1-acyl-sn-glycerol 3-phosphate (lysophosphatidic acid or LPA). Third, the enzyme 1-acyl-sn-glycerol-3-phosphate acyltransferase converts LPA into phosphatidic acid (PA or 1,2-diacyl-sn-glycerol 3-phosphate) by esterifying an acyl-group to the sn-2 position of the glycerol backbone. PA is then transferred to the inner mitochondrial membrane to continue cardiolipin synthesis. Fourth, magnesium-dependent phosphatidate cytidylyltransferase catalyzes the conversion of PA into CDP-diacylglycerol. Fifth, CDP-diacylglycerol--glycerol-3-phosphate 3-phosphatidyltransferase synthesizes phosphatidylglycerophosphate (PGP). Sixth, phosphatidylglycerophosphatase and protein-tyrosine phosphatase dephosphorylates PGP to form phosphatidylglycerol (PG). Last, cardiolipin synthase catalyzes the synthesis of cardiolipin by transferring a phosphatidyl group from a second CDP-diacylglycerol to PG. It requires a divalent metal cation cofactor.

## References
PMID 15057822, PMID 22673903, PMID 15489334, PMID 15632090